One subsystem of Path2Models BMID000000141401, a genome-scale metabolic model of Salmonella paratyphi A (strain ATCC 9150 / SARB42): 32 reactions and 58 genes.
The model assigns no subsystems; reactions are grouped by the KEGG pathway of their KEGG reaction, so a group may be only a fragment of its pathway. Arrows are two-way because the pipeline did not curate directions.

1. 5-phosphoribosylamine:diphosphate phospho-alpha-D-ribosyltransferase (glutamate-amidating), EC 2.4.2.14
   H2O + L-glutamine zwitterion + 5-phosphoribosyl diphosphate ⇌ diphosphate(3-) + 5-phosphonato-D-ribosylaminium(1-) + L-glutamate  (intracellular)
   Genes: SPA0502 or MetaCyc_GH9O_607_MONOMER
   KEGG R01072

2. hydrogen-carbonate:L-glutamine amido-ligase (ADP-forming, carbamate-phosphorylating), EC 6.3.5.5
   H2O + 2 ATP + L-glutamine zwitterion + bicarbonate ⇌ 2 H(+) + carbamoyl phosphate(2-) + 2 ADP + L-glutamate + phosphate  (intracellular)
   Genes: SPA0067 or SPA0068 or MetaCyc_GH9O_81_MONOMER or MetaCyc_GH9O_82_MONOMER
   KEGG R00575

3. carbamoyl-phosphate:L-aspartate carbamoyltransferase, EC 2.1.3.2
   H(+) + N-carbamoyl-L-aspartate(2-) + phosphate ⇌ carbamoyl phosphate(2-) + L-aspartate(1-)  (intracellular)
   Genes: SPA4260 or SPA4261 or MetaCyc_GH9O_5602_MONOMER or MetaCyc_GH9O_5603_MONOMER
   KEGG R01397

4. IMP:L-aspartate ligase (GDP-forming), EC 6.3.4.4
   H(+) + IMP(2-) + L-aspartate(1-) + GTP ⇌ 2 H(+) + GDP(2-) + N(6)-(1,2-dicarboxylatoethyl)-AMP(4-) + phosphate  (intracellular)
   Genes: SPA4183 or MetaCyc_GH9O_5488_MONOMER
   KEGG R01135

5. N6-(1,2-dicarboxyethyl)AMP AMP-lyase (fumarate-forming), EC 4.3.2.2
   AMP + fumarate(2-) ⇌ N(6)-(1,2-dicarboxylatoethyl)-AMP(4-)  (intracellular)
   Genes: SPA1618 or MetaCyc_GH9O_2279_MONOMER
   KEGG R01083

6. L-aspartate:ammonia ligase (AMP-forming), EC 6.3.1.1, 6.3.5.4
   H(+) + diphosphate(3-) + AMP + L-asparagine zwitterion ⇌ NH4(+) + ATP + L-aspartate(1-)  (intracellular)
   Genes: SPA3716 or SPA1550 or SPA2969 or MetaCyc_GH9O_2859_MONOMER or MetaCyc_GH9O_4811_MONOMER
   KEGG R00483

7. L-Asparagine amidohydrolase, EC 3.5.1.1, 3.5.1.38, 3.5.5.4
   NH4(+) + L-aspartate(1-) ⇌ L-asparagine zwitterion + H2O  (intracellular)
   Genes: SPA1550 or SPA2969 or SPA3716 or MetaCyc_GH9O_2047_MONOMER or MetaCyc_GH9O_2647_MONOMER or MetaCyc_GH9O_3861_MONOMER
   KEGG R00485

8. L-aspartate:L-glutamine amido-ligase (AMP-forming), EC 6.3.5.4
   H2O + ATP + L-glutamine zwitterion + L-aspartate(1-) ⇌ H(+) + diphosphate(3-) + AMP + L-asparagine zwitterion + L-glutamate  (intracellular)
   Genes: SPA1550 or SPA2969 or SPA3716 or SPA3198 or SPA3199 or MetaCyc_GH9O_2859_MONOMER or MetaCyc_GH9O_4811_MONOMER
   KEGG R00578

9. L-Aspartate:2-oxoglutarate aminotransferase, EC 2.6.1.1
   oxaloacetate + L-glutamate ⇌ 2-oxoglutarate + L-aspartate(1-)  (intracellular)
   Genes: SPA1800 or SPA0533 or MetaCyc_GH9O_5222_MONOMER
   KEGG R00355

10. L-Alanine:2-oxoglutarate aminotransferase, EC 2.6.1.2
   pyruvate + L-glutamate ⇌ 2-oxoglutarate + L-alanine zwitterion  (intracellular)
   Genes: SPA0533 or SPA1800
   KEGG R00258

11. L-Glutamate:NADP+ oxidoreductase (transaminating), EC 1.4.1.13
   H(+) + 2-oxoglutarate + L-glutamine zwitterion + NADPH ⇌ NADP(+) + 2 L-glutamate  (intracellular)
   Genes: SPA3198 or SPA3199 or SPA1078 or SPA1545 or SPA1800 or MetaCyc_GH9O_4143_MONOMER or MetaCyc_GH9O_4144_MONOMER
   KEGG R00114

12. L-glutamate:NAD+ oxidoreductase (transaminating), EC 1.4.1.14
   H(+) + NADH(2-) + 2-oxoglutarate + L-glutamine zwitterion ⇌ NAD(+) + 2 L-glutamate  (intracellular)
   Genes: SPA3198 or SPA3199 or SPA1078 or SPA1545 or SPA1800 or MetaCyc_GH9O_4143_MONOMER or MetaCyc_GH9O_4144_MONOMER
   KEGG R00093

13. L-glutamate:NAD+ oxidoreductase (deaminating), EC 1.4.1.2, 1.4.1.3, 1.4.1.4
   H2O + NAD(+) + L-glutamate ⇌ H(+) + NADH(2-) + NH4(+) + 2-oxoglutarate  (intracellular)
   Genes: SPA1078 or SPA1545 or SPA1800 or SPA3198 or SPA3199 or MetaCyc_GH9O_2041_MONOMER
   KEGG R00243

14. L-Glutamate:NADP+ oxidoreductase (deaminating), EC 1.4.1.13, 1.4.1.2, 1.4.1.3, 1.4.1.4
   H2O + NADP(+) + L-glutamate ⇌ H(+) + NH4(+) + 2-oxoglutarate + NADPH  (intracellular)
   Genes: SPA1078 or SPA1545 or SPA1800 or SPA3198 or SPA3199 or MetaCyc_GH9O_2041_MONOMER or MetaCyc_GH9O_4143_MONOMER or MetaCyc_GH9O_4144_MONOMER
   KEGG R00248

15. 4-aminobutanoate:2-oxoglutarate aminotransferase, EC 2.6.1.19
   4-oxobutanoate + L-glutamate ⇌ 4-aminobutanoate + 2-oxoglutarate  (intracellular)
   Genes: SPA2649 or MetaCyc_GH9O_3460_MONOMER
   KEGG R01648

16. 4-aminobutyrate transaminase (pyruvate dependent), EC 2.6.1.-, 2.6.1.96
   4-oxobutanoate + L-alanine zwitterion ⇌ 4-aminobutanoate + pyruvate  (intracellular)
   Genes: SPA2649
   KEGG R10178

17. L-Alanine:glyoxylate aminotransferase, EC 2.6.1.44
   pyruvate + glycine ⇌ L-alanine zwitterion + glyoxylate  (intracellular)
   Genes: SPA0533
   KEGG R00369

18. L-Alanine:NAD+ oxidoreductase (deaminating), EC 1.4.1.1
   H2O + L-alanine zwitterion + NAD(+) ⇌ H(+) + NADH(2-) + NH4(+) + pyruvate  (intracellular)
   Genes: SPA0533
   KEGG R00396

19. Succinate-semialdehyde:NAD+ oxidoreductase, EC 1.2.1.16, 1.2.1.24
   2 H(+) + NADH(2-) + succinate(2-) ⇌ 4-oxobutanoate + H2O + NAD(+)  (intracellular)
   Genes: SPA2648 or SPA4340
   KEGG R00713

20. (S)-1-pyrroline-5-carboxylate:NAD+ oxidoreductase, EC 1.5.1.-, 1.5.1.12
   2 H2O + (S)-1-pyrroline-5-carboxylate + NAD(+) ⇌ H(+) + NADH(2-) + L-glutamate  (intracellular)
   Genes: SPA1727
   KEGG R00707

21. L-Glutamate:ammonia ligase (ADP-forming), EC 6.3.1.2
   H(+) + L-glutamine zwitterion + ADP + phosphate ⇌ NH4(+) + ATP + L-glutamate  (intracellular)
   Genes: SPA3848 or SPA1330 or MetaCyc_GH9O_4960_MONOMER
   KEGG R00253

22. L-Glutamine amidohydrolase, EC 1.4.1.13, 1.4.7.1, 3.5.1.2, 3.5.1.38, 4.3.3.6, 6.3.5.4, 6.3.5.5
   H2O + L-glutamine zwitterion ⇌ NH4(+) + L-glutamate  (intracellular)
   Genes: SPA1330 or SPA3848 or MetaCyc_GH9O_81_MONOMER or MetaCyc_GH9O_82_MONOMER or MetaCyc_GH9O_1776_MONOMER or MetaCyc_GH9O_2859_MONOMER or MetaCyc_GH9O_4143_MONOMER or MetaCyc_GH9O_4144_MONOMER or MetaCyc_GH9O_4811_MONOMER
   KEGG R00256

23. (S)-1-pyrroline-5-carboxylate:NADP+ oxidoreductase, EC 1.5.1.12
   2 H2O + (S)-1-pyrroline-5-carboxylate + NADP(+) ⇌ H(+) + NADPH + L-glutamate  (intracellular)
   Genes: SPA1727 or MetaCyc_GH9O_2420_MONOMER
   KEGG R00708

24. L-glutamine:D-fructose-6-phosphate isomerase (deaminating), EC 2.6.1.16
   L-glutamine zwitterion + beta-D-fructofuranose 6-phosphate(2-) ⇌ 2-ammonio-2-deoxy-D-glucopyranose 6-phosphate(1-) + L-glutamate  (intracellular)
   Genes: SPA3700 or SPA1629 or SPA2057 or MetaCyc_GH9O_4792_MONOMER
   KEGG R00768

25. L-Aspartic acid:oxygen oxidoreductase (deaminating), EC 1.4.3.15, 1.4.3.16, 1.4.3.2
   H2O + dioxygen + L-aspartate(1-) ⇌ NH4(+) + hydrogen peroxide + oxaloacetate  (intracellular)
   Genes: SPA0277
   KEGG R00357

26. L-Aspartate ammonia-lyase, EC 3.5.1.38, 4.3.1.1
   NH4(+) + fumarate(2-) ⇌ L-aspartate(1-)  (intracellular)
   Genes: SPA4142 or MetaCyc_GH9O_5444_MONOMER
   KEGG R00490

27. aspartate racemase, EC 5.1.1.13
   D-aspartate(1-) ⇌ L-aspartate(1-)  (intracellular)
   Genes: SPA4330
   KEGG R00491

28. L-Citrulline:L-aspartate ligase (AMP-forming), EC 6.3.4.5
   H(+) + diphosphate(3-) + AMP + (N(omega)-L-arginino)succinate(1-) ⇌ L-citrulline zwitterion + ATP + L-aspartate(1-)  (intracellular)
   Genes: SPA3158 or MetaCyc_GH9O_4092_MONOMER
   KEGG R01954

29. L-alanine:oxaloacetate aminotransferase, EC 2.6.1.12
   pyruvate + L-aspartate(1-) ⇌ L-alanine zwitterion + oxaloacetate  (intracellular)
   Genes: SPA0533
   KEGG R00400

30. Carbon-dioxide:ammonia ligase (ADP-forming,carbamate-phosphorylating), EC 6.3.4.16
   3 H(+) + carbamoyl phosphate(2-) + 2 ADP + phosphate ⇌ CO(2) + NH4(+) + H2O + 2 ATP  (intracellular)
   Genes: SPA2191 or SPA4266 or MetaCyc_GH9O_81_MONOMER or MetaCyc_GH9O_82_MONOMER
   KEGG R00149

31. Succinate-semialdehyde:NADP+ oxidoreductase, EC 1.2.1.16, 1.2.1.79
   2 H(+) + succinate(2-) + NADPH ⇌ 4-oxobutanoate + H2O + NADP(+)  (intracellular)
   Genes: SPA2648 or SPA4340 or MetaCyc_GH9O_1777_MONOMER or MetaCyc_GH9O_3459_MONOMER
   KEGG R00714

32. 2-(Nomega-L-arginino)succinate arginine-lyase (fumarate-forming), EC 4.3.2.1
   L-argininium(1+) + fumarate(2-) ⇌ (N(omega)-L-arginino)succinate(1-)  (intracellular)
   Genes: SPA3961 or MetaCyc_GH9O_5098_MONOMER
   KEGG R01086

Genes: SPA0502, MetaCyc_GH9O_607_MONOMER, SPA1618, MetaCyc_GH9O_2279_MONOMER, SPA4183, MetaCyc_GH9O_5488_MONOMER, SPA0067, SPA0068, MetaCyc_GH9O_81_MONOMER, MetaCyc_GH9O_82_MONOMER, SPA4260, SPA4261, MetaCyc_GH9O_5602_MONOMER, MetaCyc_GH9O_5603_MONOMER, SPA3716, SPA1550, SPA2969, MetaCyc_GH9O_2859_MONOMER, MetaCyc_GH9O_4811_MONOMER, MetaCyc_GH9O_2047_MONOMER, MetaCyc_GH9O_2647_MONOMER, MetaCyc_GH9O_3861_MONOMER, SPA4330, SPA0277, SPA1800, SPA0533, MetaCyc_GH9O_5222_MONOMER, SPA3158, MetaCyc_GH9O_4092_MONOMER, SPA4142, MetaCyc_GH9O_5444_MONOMER, SPA3961, MetaCyc_GH9O_5098_MONOMER, SPA2648, SPA4340, MetaCyc_GH9O_1777_MONOMER, MetaCyc_GH9O_3459_MONOMER, SPA3198, SPA3199, SPA1078, SPA1545, MetaCyc_GH9O_4143_MONOMER, MetaCyc_GH9O_4144_MONOMER, MetaCyc_GH9O_2041_MONOMER, SPA2649, MetaCyc_GH9O_3460_MONOMER, SPA3848, SPA1330, MetaCyc_GH9O_4960_MONOMER, MetaCyc_GH9O_1776_MONOMER, SPA1727, MetaCyc_GH9O_2420_MONOMER, SPA3700, SPA1629, SPA2057, MetaCyc_GH9O_4792_MONOMER, SPA2191, SPA4266

Subsystem: Alanine, aspartate and glutamate metabolism